UDP-N-acetyl-D-galactosamine biosynthesis II in an organism or community that the file does not name
Subsystem of bin1 (pavan-kumar-s/community_modelling), a genome-scale metabolic model of an organism or community that the file does not name. It holds 13 reactions and 8 genes.

reaction | equation | compartment | EC | gene rule | PMID
ATP:D-glucose 6-phosphotransferase | D-Glucose + ATP -> H+ + ADP + D-glucose-6-phosphate | cytosol | 2.7.1.1, 2.7.1.2 | NODE_1_1130575_1129706 or NODE_11_149116_148235 or NODE_3_117934_118839 | -
D-glucose-6-phosphate aldose-ketose-isomerase | D-glucose-6-phosphate <-> D-fructose-6-phosphate | cytosol | 5.3.1.9 | NODE_7_24117_25760 | -
beta-D-Glucose 6-phosphate ketol-isomerase | beta-D-Glucose 6-phosphate <-> D-fructose-6-phosphate | cytosol | 5.3.1.9 | NODE_7_24117_25760 | -
alpha-D-Glucose 6-phosphate ketol-isomerase | D-glucose-6-phosphate <-> beta-D-Glucose 6-phosphate | cytosol | 5.3.1.9 | NODE_7_24117_25760 | -
D-glucosamine-6-phosphate aminohydrolase (ketol isomerizing) | H2O + D-Glucosamine phosphate -> NH3 + D-fructose-6-phosphate | cytosol | 3.5.99.6, 5.3.1.10 | NODE_3_461298_460501 | -
ATP:beta-D-glucose 6-phosphotransferase | beta-D-Glucose + ATP -> H+ + ADP + beta-D-Glucose 6-phosphate | cytosol | 2.7.1.1, 2.7.1.2 | NODE_1_1130575_1129706 or NODE_11_149116_148235 or NODE_3_117934_118839 | -
Acetyl-CoA:D-glucosamine-6-phosphate N-acetyltransferase | Acetyl-CoA + D-Glucosamine phosphate -> H+ + CoA + N-Acetyl-D-glucosamine 6-phosphate | cytosol | 2.3.1.4 | - | -
N-Acetyl-D-glucosamine 1-phosphate 1,6-phosphomutase | N-Acetyl-D-glucosamine 6-phosphate <-> N-Acetyl-D-glucosamine1-phosphate | cytosol | 5.4.2.3, 2.7.5.2 | NODE_2_706353_705019 | -
UTP:N-acetyl-alpha-D-glucosamine-1-phosphate uridylyltransferase | UTP + N-Acetyl-D-glucosamine1-phosphate <-> PPi + UDP-N-acetylglucosamine | cytosol | 2.7.7.23 | NODE_11_263193_261826 | -
UDP-N-acetyl-D-glucosamine 4-epimerase | UDP-N-acetylglucosamine <-> UDP-N-acetyl-D-galactosamine | cytosol | 5.1.3.2 | NODE_12_10293_9280 | -
D-glucosamine-6-phosphate aminohydrolase (ketol isomerizing) | H2O + D-Glucosamine phosphate -> NH3 + 6-O-phosphonato-beta-D-fructofuranose | cytosol | 3.5.99.6, 5.3.1.10 | NODE_3_461298_460501 | -
alpha-D-Glucose 6-phosphate ketol-isomerase | 6-O-phosphonato-alpha-D-glucopyranose <-> 6-O-phosphonato-beta-D-fructofuranose | cytosol | 5.3.1.9 | NODE_7_24117_25760 | -
ATP:alpha-D-glucose 6-phosphotransferase | ATP + ALPHA-D-GLUCOSE -> H+ + ADP + 6-O-phosphonato-alpha-D-glucopyranose | cytosol | 2.7.1.1, 2.7.1.2 | NODE_1_1130575_1129706 or NODE_11_149116_148235 or NODE_3_117934_118839 | -